One subsystem of Path2Models BMID000000141705, a genome-scale metabolic model of Shewanella baltica (strain OS185): 20 reactions and 37 genes.
The model assigns no subsystems; reactions are grouped by the KEGG pathway of their KEGG reaction, so a group may be only a fragment of its pathway. Arrows are two-way because the pipeline did not curate directions.

reaction | equation | compartment | EC | gene rule | PMID
pyruvate:pyruvate acetaldehydetransferase (decarboxylating) | H(+) + 2 pyruvate <=> CO(2) + 2-acetyllactate | intracellular | 2.2.1.6, 4.1.3.18 | Shew185_2374 or Shew185_2375 or Shew185_4008 or Shew185_4009 or MetaCyc_GJ99_2437_MONOMER or MetaCyc_GJ99_2438_MONOMER or MetaCyc_GJ99_4140_MONOMER or MetaCyc_GJ99_4141_MONOMER | -
2,3-Dihydroxy-3-methylbutanoate:NADP+ oxidoreductase (isomerizing) | H(+) + 2-acetyllactate + NADPH <=> NADP(+) + 2,3-dihydroxy-3-methylbutanoate | intracellular | 1.1.1.86 | Shew185_4010 or MetaCyc_GJ99_4142_MONOMER | -
2,3-Dihydroxy-3-methylbutanoate hydro-lyase | 2,3-dihydroxy-3-methylbutanoate <=> H2O + 3-methyl-2-oxobutanoate | intracellular | 4.2.1.9 | Shew185_4007 or MetaCyc_GJ99_4139_MONOMER | -
L-Valine:2-oxoglutarate aminotransferase | 3-methyl-2-oxobutanoate + L-glutamate <=> L-valine zwitterion + 2-oxoglutarate | intracellular | 2.6.1.42, 2.6.1.6 | Shew185_4027 or Shew185_2136 or Shew185_2476 or MetaCyc_GJ99_4159_MONOMER | -
5,10-Methylenetetrahydrofolate:3-methyl-2-oxobutanoate hydroxymethyltransferase | (6R)-5,10-methylenetetrahydrofolate + H2O + 3-methyl-2-oxobutanoate <=> (6S)-5,6,7,8-tetrahydrofolate + 2-dehydropantoate | intracellular | 2.1.2.11 | Shew185_0845 or Shew185_2875 or MetaCyc_GJ99_873_MONOMER or MetaCyc_GJ99_2972_MONOMER | -
(R)-Pantoate:NADP+ 2-oxidoreductase | H(+) + NADPH + 2-dehydropantoate <=> NADP(+) + (R)-pantoate | intracellular | 1.1.1.169 | Shew185_3603 or MetaCyc_GJ99_3723_MONOMER | -
(R)-Pantoate:beta-alanine ligase (AMP-forming) | H(+) + diphosphate(3-) + AMP + (R)-pantothenate <=> beta-alanine zwitterion + ATP + (R)-pantoate | intracellular | 6.3.2.1 | Shew185_0844 or MetaCyc_GJ99_872_MONOMER | -
L-aspartate 1-carboxy-lyase (beta-alanine-forming) | H(+) + L-aspartate(1-) <=> CO(2) + beta-alanine zwitterion | intracellular | 4.1.1.11, 4.1.1.15 | Shew185_1569 | -
Pantothenate amidohydrolase | H2O + (R)-pantothenate <=> beta-alanine zwitterion + (R)-pantoate | intracellular | 3.5.1.22 | Shew185_0844 | -
N-[(R)-4'-Phosphopantothenoyl]-L-cysteine carboxy-lyase | H(+) + N-[(R)-4-phosphonatopantothenoyl]-L-cysteinate <=> CO(2) + D-pantetheine 4'-phosphate | intracellular | 4.1.1.36 | Shew185_0375 or MetaCyc_GJ99_392_MONOMER | -
ATP:pantothenate 4'-phosphotransferase | H(+) + D-pantetheine 4'-phosphate + ADP <=> pantetheine + ATP | intracellular | 2.7.1.33, 2.7.1.34 | Shew185_0181 | -
ATP:pantetheine-4'-phosphate adenylyltransferase | H(+) + ATP + D-pantetheine 4'-phosphate <=> diphosphate(3-) + 3'-dephospho-CoA(2-) | intracellular | 2.7.7.3 | Shew185_4331 or MetaCyc_GJ99_4468_MONOMER | -
ATP:dephospho-CoA 3'-phosphotransferase | H(+) + CoA + ADP <=> ATP + 3'-dephospho-CoA(2-) | intracellular | 2.7.1.24 | Shew185_3945 or MetaCyc_GJ99_4073_MONOMER | -
Dephospho-CoA nucleotidohydrolase | H2O + 3'-dephospho-CoA(2-) <=> 2 H(+) + AMP + D-pantetheine 4'-phosphate | intracellular | 3.6.1.9 | Shew185_4331 | -
[Acyl-carrier-protein] 4'-pantetheine-phosphohydrolase | H2O + holo-[acyl-carrier protein] <=> apo-[acyl-carrier protein] + D-pantetheine 4'-phosphate | intracellular | 3.1.4.14 | - | -
CoA:apo-[acyl-carrier-protein] pantetheinephosphotransferase | CoA + apo-[acyl-carrier protein] <=> adenosine 3',5'-bisphosphate + holo-[acyl-carrier protein] | intracellular | 2.7.8.-, 2.7.8.7 | Shew185_1249 or Shew185_1421 or MetaCyc_GJ99_1457_MONOMER or MetaCyc_GJ99_1284_MONOMER | -
(R)-4'-Phosphopantothenate:L-cysteine ligase | H(+) + diphosphate(3-) + AMP + N-[(R)-4-phosphonatopantothenoyl]-L-cysteinate <=> ATP + (R)-4'-phosphopantothenate + L-cysteine zwitterion | intracellular | 6.3.2.5 | Shew185_0375 | -
(R)-4'-Phosphopantothenate:L-cysteine ligase | (R)-4'-phosphopantothenate + L-cysteine zwitterion + CTP(3-) <=> H(+) + diphosphate(3-) + CMP + N-[(R)-4-phosphonatopantothenoyl]-L-cysteinate | intracellular | 6.3.2.5 | Shew185_0375 or MetaCyc_GJ99_392_MONOMER | -
ATP:pantothenate 4'-phosphotransferase | H(+) + N-[(R)-4-phosphonatopantothenoyl]-L-cysteinate + ADP <=> ATP + N-[(R)-pantothenoyl]-L-cysteinate | intracellular | 2.7.1.33 | Shew185_0181 | -
ATP:pantothenate 4'-phosphotransferase | H(+) + (R)-4'-phosphopantothenate + ADP <=> ATP + (R)-pantothenate | intracellular | 2.7.1.33 | Shew185_0181 or MetaCyc_GJ99_190_MONOMER | -

Subsystem: Pantothenate and CoA biosynthesis